E. coli iJR904 (bioasp/meneco-pp): genome-scale metabolic model of an organism or community that the file does not name
File 1940.sbml in the GitHub repository bioasp/meneco-pp.

The model has 1878 reactions, 1967 metabolites and 0 genes. Metabolites by compartment: cytosol 951, periplasm 418, boundary 299, extraorganism 299.
The model file names no subsystems; reactions are grouped by the subsystem or pathway that their identifiers have in BiGG, VMH, KEGG or MetaCyc, so a group may be only a fragment of its pathway.

Subsystems (reactions, genes):
- Transport, Inner Membrane: 243, 0
- Transport, Outer Membrane Porin: 189, 0
- Glycerophospholipid metabolism: 180, 0
- Exchange/demand reaction: 152, 0
- Alternate Carbon Metabolism: 141, 0
- Cofactor and Prosthetic Group Biosynthesis: 126, 0
- Cell Envelope Biosynthesis: 106, 0
- Exchange and demand reactions: 95, 0
- Nucleotide Salvage Pathway: 91, 0
- Inorganic Ion Transport and Metabolism: 80, 0
- Lipopolysaccharide Biosynthesis / Recycling: 57, 0
- Oxidative Phosphorylation: 40, 0
- Murein Recycling: 35, 0
- Arginine and proline metabolism: 35, 0
- Transport, Outer Membrane: 33, 0
- Tyrosine, Tryptophan, and Phenylalanine Metabolism: 20, 0
- Membrane Lipid Metabolism: 19, 0
- Purine and Pyrimidine Biosynthesis: 19, 0
- Glycolysis / Gluconeogenesis: 19, 0
- tRNA charging: 15, 0
- Murein Biosynthesis: 14, 0
- Valine, leucine, and isoleucine metabolism: 13, 0
- Reactions with no subsystem: 13, 0
- Glycine and Serine Metabolism: 13, 0
- Nitrogen metabolism: 11, 0
- Threonine and Lysine Metabolism: 11, 0
- Citric Acid Cycle: 9, 0
- Methionine Metabolism: 9, 0
- Histidine metabolism: 9, 0
- Methylglyoxal Metabolism: 8, 0
- Pyruvate metabolism: 8, 0
- Cysteine Metabolism: 8, 0
- Pentose phosphate pathway: 8, 0
- Anaplerotic Reactions: 7, 0
- Alanine and Aspartate Metabolism: 6, 0
- Folate Metabolism: 6, 0
- Glutamate metabolism: 5, 0
- Transport: 3, 0
- Glyoxylate Metabolism: 3, 0
- Alternate Carbon: 2, 0
- Biomass and maintenance functions: 2, 0
- ROS Detoxification: 2, 0
- Transport, periplasmatic: 2, 0
- Glycine, serine and threonine metabolism: 1, 0
- Alternate Carbon and Nitrogen source, Amines and Polyamines Metabolism: 1, 0
- Sulfite metabolism: 1, 0
- Butanoate metabolism: 1, 0
- Ubiquinone and other terpenoid-quinone biosynthesis: 1, 0
- Respiration: 1, 0
- Selenoamino acid metabolism: 1, 0
- Sulfur metabolism: 1, 0
- Cofactor and Prosthetic Group Metabolism: 1, 0
- Glycine, serine, alanine, and threonine metabolism: 1, 0
- Nucleotides and nucleic acids: 1, 0